Reactions with no subsystem in an organism or community that the file does not name
Subsystem of strep_therm (SystemsBioinformatics/dynamic-community-fba), a genome-scale metabolic model of an organism or community that the file does not name. It holds 108 reactions and 89 genes.

- Undecaprenyl diphospho N acetylmuramoyl N acetylglucosamine L alanyl D glutamyl L lysyl D alanyl D alanine -> peptidoglycan + Undecaprenyl diphosphate in the cytoplasm. peptidoglycan glycosyltransferase, encoded by ((CH8_0555 or CH8_0947 or CH8_0149) and (CH8_1211 or CH8_0662) and CH8_0280 and CH8_0263 and CH8_0680) or CH8_1211 or CH8_0662 or ((CH8_0555 or CH8_0947 or CH8_0149) and (CH8_1211 or CH8_0662) and CH8_0280 and CH8_0263 and CH8_1796) or CH8_0280 or CH8_1982 or CH8_0124.
- 0.24804 Polysaccharide units Lactis specific + 3.2e-05 DNA of S thermophilus + 0.000148 Lipoteichoic acid n16 with 0 38 ala and 062 gal + 0.12447 peptidoglycan + 0.002332 protein for S thermophilus CNRZ1066 + 0.002674 RNA biosynthesis lactis + 18.15 ATP + 0.000241 Cardiolipin lactis specific + 0.00018 CoA + 0.000172 diglucosyl 1 2 diacylglycerol + 1e-05 FAD + 18.15 H2O + 2.4e-05 1 lysyl phosphatidyl glycerol lactis specific + 2.3e-05 monoglucosyl 1 2 diacylglycerol + 0.0018 NAD+ + 0.000107 Phospatidylglycerol Lactis specific + 1e-05 5 6 7 8 Tetrahydrofolate + 1e-05 Thiamine diphosphate + 1.8e-05 Undecaprenyl diphosphate -> 18.15 ADP + 18.15 H + 18.15 Phosphate in the cytoplasm. biomass equation (STU specific), no gene assigned.
- H2O + 2 H + Urea -> CO2 + 2 Ammoniu in the cytoplasm. urease, encoded by CH8_0330 and CH8_0331 and CH8_0332 and CH8_0333 and CH8_0334 and CH8_0335 and CH8_0336.
- ATP + Ammoniu + UTP -> ADP + CTP + 2 H + Phosphate in the cytoplasm. CTP synthase  (NH3), encoded by CH8_0184.
- CTP + H + 0.01 phosphatidic acid Lactis specific <-> 0.01 CDPdiacylglycerol lactis specific + Diphosphate in the cytoplasm. CDP Diacylglycerol synthetase  (Lactis specific), encoded by CH8_0248.
- 0.01 CDPdiacylglycerol lactis specific + sn Glycerol 3 phosphate <-> CMP + H + 0.01 Phosphatidylglycerophosphate lactis specific in the cytoplasm. Phosphatidylglycerol synthase (lactis specific), encoded by CH8_2144.
- H2O + 0.01 Phosphatidylglycerophosphate lactis specific -> 0.01 Phospatidylglycerol Lactis specific + Phosphate in the cytoplasm. Phosphatidylglycerol phosphate phosphatase  (lactis specific), no gene assigned.
- L Lysine tRNA Lys + 0.01 Phospatidylglycerol Lactis specific -> 0.01 1 lysyl phosphatidyl glycerol lactis specific + tRNA Lys in the cytoplasm. lysylphosphatidyl glycerol synthetase, encoded by CH8_1333.
- 0.02 Phospatidylglycerol Lactis specific <-> 0.01 Cardiolipin lactis specific + Glycerol in the cytoplasm. Cardiolipin Synthase (lactis specific), encoded by CH8_1382.
- 0.01 diglucosyl 1 2 diacylglycerol + 0.16 Phospatidylglycerol Lactis specific -> 0.16 1 2 diacylglycerol lactis specific + 0.01 Lipoteichoic acid n16 Lactis specific in the cytoplasm. Lipoteichoic acid synthase  (LPL-specific), no gene assigned.
- 0.01 1 2 diacylglycerol lactis specific + 2 UDPglucose -> 0.01 diglucosyl 1 2 diacylglycerol + 2 H + 2 UDP in the cytoplasm. 1,2-diacylglycerol 3 glucosyltransferase  Lactis specific, encoded by CH8_0628 and CH8_0629.
- 0.01 1 2 diacylglycerol lactis specific + ATP -> ADP + H + 0.01 phosphatidic acid Lactis specific in the cytoplasm. Diacylglycerol kinase  (lactis specific), encoded by CH8_0685.
- H2O + 0.01 phosphatidic acid Lactis specific -> 0.01 1 2 diacylglycerol lactis specific + Phosphate in the cytoplasm. phosphatidic acid phosphatase, no gene assigned.
- 0.01 1 2 diacylglycerol lactis specific + UDPglucose -> H + 0.01 monoglucosyl 1 2 diacylglycerol + UDP in the cytoplasm. UDP glucosyltransferase  monoacylglycerol, no gene assigned.
- 0.01 monoglucosyl 1 2 diacylglycerol + UDPglucose -> 0.01 diglucosyl 1 2 diacylglycerol + H + UDP in the cytoplasm. UDP glucosyltransferase  diacylglycerol, no gene assigned.
- 0.01 Lipoteichoic acid n16 Lactis specific + 6 D Alanine + 6 ATP -> 0.01 Lipoteichoic acid n16 with 038 ala substitutions + 6 ADP + 6 Phosphate in the cytoplasm. D-Alanine:lipoteichoic acid ligase, encoded by CH8_0854 and CH8_0855 and CH8_0856 and CH8_0857.
- 0.01 Lipoteichoic acid n16 with 038 ala substitutions + 9.8 UDPgalactose -> 0.01 Lipoteichoic acid n16 with 0 38 ala and 062 gal + 9.8 H + 9.8 UDP in the cytoplasm. Galactose:lipoteichoic acid ligase, encoded by CH8_0464.
- 0.66 ATP + 0.2 CTP + 0.32 GTP + 0.4 H2O + 0.22 UTP -> 0.01 RNA biosynthesis lactis + 0.4 ADP + 0.4 H + 0.4 Phosphate + Diphosphate in the cytoplasm. RNA synthesis  (lactis specific), no gene assigned.
- H2O + Nicotinamide <-> Nicotinate + Ammoniu in the cytoplasm. nicotinamidase, reversible, encoded by CH8_1726.
- D Erythrose 4 phosphate + H2O + Phosphoenolpyruvate -> 2 Dehydro 3 deoxy D arabino heptonate 7 phosphate + Phosphate in the cytoplasm. 3-deoxy D-arabino heptulosonate 7-phosphate synthetase, encoded by CH8_0711 or CH8_1825 or CH8_1826.
- Chorismate + L Glutamine -> Anthranilate + L Glutamate + H + Pyruvate in the cytoplasm. anthranilate synthase, encoded by CH8_1681 and CH8_1680.
- 2 Oxoglutarate + L Tyrosine <-> 3 4 Hydroxyphenyl pyruvate + L Glutamate in the cytoplasm. aspartate transaminase, encoded by CH8_0900 or CH8_0054.
- 2 Oxoglutarate + L Phenylalanine <-> L Glutamate + Phenylpyruvate in the cytoplasm. aspartate transaminase, encoded by CH8_0900 or CH8_0054.
- ATP + L Glutamine + L Glutamyl tRNA Glu + H2O <-> ADP + L Glutaminyl tRNA Gln + L Glutamate + H + Phosphate in the cytoplasm. glutamyl-tRNA(Gln) L-glutamine amido ligase  (ADP forming), encoded by CH8_1717 and CH8_1716 and CH8_1718.
- 0.082 L Alanyl tRNA Ala + 0.023 L Arginyl tRNA Arg + 0.08 L Asparaginyl tRNA Asn + 0.054 L Aspartyl tRNA Asp + 0.306 ATP + 0.006 L Cysteinyl tRNA Cys + 0.093 L Glutaminyl tRNA Gln + 0.025 L Glutamyl tRNA Glu + 0.054 Glycyl tRNA Gly + 2 GTP + 2.306 H2O + 0.017 L Histidyl tRNA His + 0.036 L Isoleucyl tRNA Ile + 0.072 L Leucyl tRNA Leu + 0.051 L Lysine tRNA Lys + 0.015 L Methionyl tRNA Met + 0.031 L Phenylalanyl tRNA Phe + 0.128 L Prolyl tRNA Pro + 0.058 L Seryl tRNA Ser + 0.044 L Threonyl tRNA Thr + 0.047 L Tryptophanyl tRNA Trp + 0.032 L Tyrosyl tRNA Tyr + 0.052 L Valyl tRNA Val -> 0.001 protein for S thermophilus CNRZ1066 + 0.306 ADP + 2 GDP + 2.306 H + 2.306 Phosphate + 0.082 tRNA Ala + 0.023 tRNA Arg + 0.08 tRNA Asn + 0.054 tRNA Asp + 0.006 tRNA Cys + 0.118 tRNA Glu + 0.054 tRNA Gly + 0.017 tRNA His + 0.036 tRNA Ile + 0.072 tRNA Leu + 0.051 tRNA Lys + 0.015 tRNA Met + 0.031 tRNA Phe + 0.128 tRNA Pro + 0.058 tRNA Ser + 0.044 tRNA Thr + 0.047 tRNA Trp + 0.032 tRNA Tyr + 0.052 tRNA Val in the cytoplasm. protein synthesis (for thermophilus CNRZ1066), no gene assigned.
- 2 Oxoglutarate + L Tryptophan <-> L Glutamate + Indolepyruvate in the cytoplasm. aromatic amino acid transaminase  Trp aKG, encoded by CH8_0054.
- 2 Oxoglutarate + L Aspartate <-> L Glutamate + Oxaloacetate in the cytoplasm. aspartate transaminase, encoded by CH8_0900.
- apoprotein acyl carrier protein + CoA -> Acyl carrier Protein + H + Adenosine 3 5 bisphosphate in the cytoplasm. acyl carrier protein synthase, encoded by CH8_1824 or (CH8_0434 and CH8_1824).
- Acyl carrier Protein + Malonyl CoA -> CoA + Malonyl acyl carrier protein in the cytoplasm. Malonyl-CoA-acyl carrier protein S-malonyltransferase, encoded by CH8_0436.
- Acetyl CoA + H + Malonyl acyl carrier protein -> Acetoacetyl acyl carrier protein + CO2 + CoA in the cytoplasm. beta ketoacyl ACP synthase III, encoded by CH8_0433.
- Acetoacetyl acyl carrier protein + H + Nicotinamide adenine dinucleotide phosphate reduced -> 3R 3 Hydroxybutanoyl acyl carrier protein + NADP+ in the cytoplasm. 3,3-Hydroxybutanoyl acyl carrier proteinNADP oxidoreductase, encoded by CH8_0437.
- 3R 3 Hydroxybutanoyl acyl carrier protein -> But 2 enoyl acyl carrier protein + H2O in the cytoplasm. 3,3-Hydroxybutanoyl acyl carrier protein hydro lyase, encoded by CH8_0440.
- But 2 enoyl acyl carrier protein + H + Nicotinamide adenine dinucleotide reduced -> Butyryl acyl carrier protein + NAD+ in the cytoplasm. Butyryl acyl carrier protein-malonyl-CoA C-acyltransferase, no gene assigned.
- Butyryl acyl carrier protein + H + Malonyl acyl carrier protein -> 3 Oxohexanoyl acyl carrier protein + Acyl carrier Protein + CO2 in the cytoplasm. Butyryl acyl carrier protein-malonyl-acyl carrier protein C-acyltransferase  decarboxylating, encoded by CH8_0438.
- 3 Oxohexanoyl acyl carrier protein + H + Nicotinamide adenine dinucleotide phosphate reduced -> R 3 Hydroxyhexanoyl acp + NADP+ in the cytoplasm. 3,3-Hydroxyhexanoyl acyl carrier proteinNADP oxidoreductase, encoded by CH8_0437.
- R 3 Hydroxyhexanoyl acp -> trans Hex 2 enoyl acp + H2O in the cytoplasm. 3,3-Hydroxybutanoyl acyl carrier protein hydro lyase, encoded by CH8_0440.
- trans Hex 2 enoyl acp + H + Nicotinamide adenine dinucleotide reduced -> Hexanoyl acyl carrier protein + NAD+ in the cytoplasm. Hexanoyl acyl carrier protein-malonyl-CoA C-acyltransferase, no gene assigned.
- H + Hexanoyl acyl carrier protein + Malonyl acyl carrier protein -> 3 Oxooctanoyl acyl carrier protein + Acyl carrier Protein + CO2 in the cytoplasm. Hexanoyl acyl carrier protein-malonyl acyl carrier protein C-acyltransferase, encoded by CH8_0438.
- 3 Oxooctanoyl acyl carrier protein + H + Nicotinamide adenine dinucleotide phosphate reduced -> R 3 Hydroxyoctanoyl acyl carrier protein + NADP+ in the cytoplasm. 3,3-Hydroxyoctanoyl acyl carrier proteinNADP oxidoreductase, encoded by CH8_0437.
- R 3 Hydroxyoctanoyl acyl carrier protein -> trans Oct 2 enoyl acp + H2O in the cytoplasm. 3,3-Hydroxybutanoyl acyl carrier protein hydro lyase, encoded by CH8_0440.
- trans Oct 2 enoyl acp + H + Nicotinamide adenine dinucleotide reduced -> NAD+ + Octanoyl acyl carrier protein in the cytoplasm. Octanoyl acyl carrier protein-malonyl CoA C-acyltransferase, no gene assigned.
- H + Malonyl acyl carrier protein + Octanoyl acyl carrier protein -> 3 Oxodecanoyl acyl carrier protein + Acyl carrier Protein + CO2 in the cytoplasm. Octanoyl acyl carrier protein-malonyl acyl carrier protein   C-acyltransferase  decarboxylating, encoded by CH8_0438.
- 3 Oxodecanoyl acyl carrier protein + H + Nicotinamide adenine dinucleotide phosphate reduced -> 3R 3 Hydroxydecanoyl acyl carrier protein + NADP+ in the cytoplasm. 3,3-Hydroxydecanoyl acyl carrier proteinNADP oxidoreductase, encoded by CH8_0437.
- 3R 3 Hydroxydecanoyl acyl carrier protein -> trans Dec 2 enoyl acyl carrier protein + H2O in the cytoplasm. 3,3-Hydroxybutanoyl acyl carrier protein hydro lyase, encoded by CH8_0440.
- trans Dec 2 enoyl acyl carrier protein + H + Nicotinamide adenine dinucleotide reduced -> Decanoyl acyl carrier protein + NAD+ in the cytoplasm. Decanoyl acyl carrier protein malonyl- CoA  C-acyltransferase, no gene assigned.
- Decanoyl acyl carrier protein + H + Malonyl acyl carrier protein -> 3 Oxododecanoyl acyl carrier protein + Acyl carrier Protein + CO2 in the cytoplasm. Decanoyl acyl carrier protein-malonyl acyl carrier protein C-acyltransferase, encoded by CH8_0438.
- 3 Oxododecanoyl acyl carrier protein + H + Nicotinamide adenine dinucleotide phosphate reduced -> R 3 Hydroxydodecanoyl acyl carrier protein + NADP+ in the cytoplasm. 3,3-Hydroxydodecanoyl acyl carrier protein-NADP oxidoreductase, encoded by CH8_0437.
- R 3 Hydroxydodecanoyl acyl carrier protein -> trans Dodec 2 enoyl acyl carrier protein + H2O in the cytoplasm. 3,3-Hydroxybutanoyl acyl carrier protein hydro lyase, encoded by CH8_0440.
- trans Dodec 2 enoyl acyl carrier protein + H + Nicotinamide adenine dinucleotide reduced -> Dodecanoyl acyl carrier protein + NAD+ in the cytoplasm. Dodecanoyl acyl carrier protein-malonyl CoA  C-acyltransferase, no gene assigned.
- Dodecanoyl acyl carrier protein + H + Malonyl acyl carrier protein -> 3 Oxotetradecanoyl acyl carrier protein + Acyl carrier Protein + CO2 in the cytoplasm. Dodecanoyl acyl carrier protein-malonyl acyl carrier protein  C-acyltransferase, encoded by CH8_0438.
- 3 Oxotetradecanoyl acyl carrier protein + H + Nicotinamide adenine dinucleotide phosphate reduced -> 3R 3 Hydroxytetradecanoyl acyl carrier protein + NADP+ in the cytoplasm. 3,3-Hydroxytetradecanoyl acyl carrier protein-NADP oxidoreductase, encoded by CH8_0437.
- 3R 3 Hydroxytetradecanoyl acyl carrier protein -> trans Tetradec 2 enoyl acyl carrier protein + H2O in the cytoplasm. 3,3-Hydroxypalmitoyl acyl carrier protein hydro lyase, encoded by CH8_0440.
- trans Tetradec 2 enoyl acyl carrier protein <-> cis Tetradec 2 enoyl acyl carrier protein in the cytoplasm. Fatty acid enoyl isomerase (FabM reaction), no gene assigned.
- 0.03 cis Hexadec 2 enoyl acyl carrier protein + 0.44 cis Octadec 2 enoyl acyl carrier protein + 0.005 cis Tetradec 2 enoyl acyl carrier protein + 0.01 1 Acyl sn glycerol 3 phosphate lactis specific + 0.13 cyclopropanoyl octadecanoyl acyl carrier protein + 0.295 Hexadecanoyl acyl carrier protein + 0.01 Octadecanoyl acyl carrier protein + 0.09 Tetradecanoyl acyl carrier protein -> Acyl carrier Protein + 0.01 phosphatidic acid Lactis specific in the cytoplasm. 1-Acyl glycerol 3-phosphate acyltransferase  (lactis specific), encoded by CH8_1652.
- 0.03 cis Hexadec 2 enoyl acyl carrier protein + 0.44 cis Octadec 2 enoyl acyl carrier protein + 0.005 cis Tetradec 2 enoyl acyl carrier protein + 0.13 cyclopropanoyl octadecanoyl acyl carrier protein + sn Glycerol 3 phosphate + 0.295 Hexadecanoyl acyl carrier protein + 0.01 Octadecanoyl acyl carrier protein + 0.09 Tetradecanoyl acyl carrier protein -> Acyl carrier Protein + 0.01 1 Acyl sn glycerol 3 phosphate lactis specific in the cytoplasm. glycerol 3-phosphate acyltransferase  Lactis specific, no gene assigned.
- trans Tetradec 2 enoyl acyl carrier protein + H + Nicotinamide adenine dinucleotide reduced -> NAD+ + Tetradecanoyl acyl carrier protein in the cytoplasm. Tetradecanoyl acyl carrier protein-malonyl-CoA  C-acyltransferase, no gene assigned.
- H + Malonyl acyl carrier protein + Tetradecanoyl acyl carrier protein -> 3 Oxohexadecanoyl acp + Acyl carrier Protein + CO2 in the cytoplasm. Tetradecanoyl acyl carrier protein-malonyl acyl carrier protein  C-acyltransferase, encoded by CH8_0438.
- 3 Oxohexadecanoyl acp + H + Nicotinamide adenine dinucleotide phosphate reduced -> 3R 3 Hydroxypalmitoyl acyl carrier protein + NADP+ in the cytoplasm. 3,3-Hydroxypalmitoyl acyl carrier protein-NADP oxidoreductase, encoded by CH8_0437.
- 3R 3 Hydroxypalmitoyl acyl carrier protein -> trans Hexadec 2 enoyl acyl carrier protein + H2O in the cytoplasm. 3,3-Hydroxypalmitoyl acyl carrier protein hydro lyase, encoded by CH8_0440.
- trans Hexadec 2 enoyl acyl carrier protein <-> cis Hexadec 2 enoyl acyl carrier protein in the cytoplasm. Fatty acid enoyl isomerase (FabM reaction), no gene assigned.
- trans Hexadec 2 enoyl acyl carrier protein + H + Nicotinamide adenine dinucleotide reduced -> Hexadecanoyl acyl carrier protein + NAD+ in the cytoplasm. Hexadecanoyl acyl carrier protein-malonyl CoA  C-acyltransferase, no gene assigned.
- H + Hexadecanoyl acyl carrier protein + Malonyl acyl carrier protein -> 3 Oxooctadecanoyl acp + Acyl carrier Protein + CO2 in the cytoplasm. Hexadecanoyl acyl carrier protein-malonyl acyl carrier protein  C-acyltransferase, encoded by CH8_0438.
- 3 Oxooctadecanoyl acp + H + Nicotinamide adenine dinucleotide phosphate reduced -> 3R 3 Hydroxyoctadecanoyl acyl carrier protein + NADP+ in the cytoplasm. 3,3-Hydroxyoctadecanoyl acyl carrier protein-NADP oxidoreductase, encoded by CH8_0437.
- 3R 3 Hydroxyoctadecanoyl acyl carrier protein -> trans Octadec 2 enoyl acyl carrier protein + H2O in the cytoplasm. 3,3-Hydroxyoctadecanoyl acyl carrier protein hydro lyase, encoded by CH8_0440.
- trans Octadec 2 enoyl acyl carrier protein <-> cis Octadec 2 enoyl acyl carrier protein in the cytoplasm. Fatty acid enoyl isomerase  (FabM reaction  181), no gene assigned.
- cis Octadec 2 enoyl acyl carrier protein + S Adenosyl L methionine -> S Adenosyl L homocysteine + cyclopropanoyl octadecanoyl acyl carrier protein + H in the cytoplasm. cyclopropane fatty acid synthase  (n180), encoded by CH8_0178.
- trans Octadec 2 enoyl acyl carrier protein + H + Nicotinamide adenine dinucleotide reduced -> NAD+ + Octadecanoyl acyl carrier protein in the cytoplasm. Octadecanoyl acyl carrier protein-malonyl CoA C-acyltransferase, no gene assigned.
- ATP + Undecaprenol -> ADP + H + Undecaprenyl phosphate in the cytoplasm. undecaprenol kinase, encoded by CH8_0212.
- Acetyl phosphate + H2O -> Acetate + H + Phosphate in the cytoplasm. acylphosphatase, encoded by CH8_0296.
- 5 Phospho alpha D ribose 1 diphosphate + Uracil -> Diphosphate + UMP in the cytoplasm. uracil phosphoribosyltransferase (r), encoded by CH8_0581.
- dTDP 6 deoxy L mannose + 4 H2O + 2 UDPglucose + UDPgalactose <-> Polysaccharide units Lactis specific + dTDP + 5 H + 2 UDP + UMP in the cytoplasm. CPS synthase complex (LLA specific), no gene assigned.
- ATP + D Fructose 1 phosphate -> ADP + D Fructose 1 6 bisphosphate + H in the cytoplasm. fructose 1-phosphate kinase, encoded by CH8_0450.
- ATP + R Mevalonate -> R 5 Phosphomevalonate + ADP + H in the cytoplasm. mevalonate kinase, encoded by CH8_0617.
- 3 Dehydroquinate <-> 3 Dehydroshikimate + H2O in the cytoplasm. 3-dehydroquinate dehydratase, encoded by CH8_0708.
- 3 Dehydroshikimate + H + Nicotinamide adenine dinucleotide phosphate reduced <-> NADP+ + Shikimate in the cytoplasm. shikimate dehydrogenase, encoded by CH8_0709.
- 2 H -> Hydrogen peroxide + Superoxide in the cytoplasm. superoxide dismutase, encoded by CH8_0814.
- S Dihydroorotate + Superoxide -> Hydrogen peroxide + Orotate in the cytoplasm. dihydoorotic acid dehydrogenase, encoded by CH8_1026 and CH8_1027. Closed in the default model.
- Coproporphyrinogen III + 3 Superoxide <-> Coproporphyrin III + 3 Hydrogen peroxide in the cytoplasm. coproporphyrinogen oxidase (coproporphyrin-forming), encoded by CH8_1311.
- 2 H + 2 Nicotinamide adenine dinucleotide reduced + Superoxide -> 2 H2O + 2 NAD+ in the cytoplasm. NADH oxidase (H2O forming), encoded by CH8_1361. Closed in the default model.
- S 2 Acetolactate + Superoxide -> CO2 + Diacetyl + H2O in the cytoplasm. Acetolactate chemical oxidation, no gene assigned.
- GTP + Thymidine -> dTMP + GDP + H in the cytoplasm. thymidine kinase  GTPThymidine, encoded by CH8_0843.
- GTP -> Precursor Z in molybdenucofactor biosynthesis + Diphosphate in the cytoplasm. precursoZ synthase, encoded by CH8_0991.
- Acetyl CoA + L Homoserine <-> O Acetyl L homoserine + CoA in the cytoplasm. Acetyl CoA-L-homoserine O-acetyltransferase, encoded by CH8_1283.
- O Acetyl L homoserine + L Cysteine -> Acetate + L Cystathionine + H in the cytoplasm. O-acetylhomoserine lysase (L-cysteine ), encoded by CH8_0393.
- O Acetyl L homoserine + Hydrogen sulfide -> Acetate + H + L Homocysteine in the cytoplasm. O-Acetyl-L-homoserine acetate-lyase (adding methanethiol), encoded by CH8_1057.
- teichoic acid containing ribitol P + 25 UDPglucose -> ribitol teichoic acid n25 with glucose substitutions + 25 H + 25 UDP in the cytoplasm. Glucose-ribitol teichoic acid ligase, encoded by CH8_1327.
- D Galactose <-> alpha D galactose in the cytoplasm. aldose 1-epimerase, encoded by CH8_1488.
- alpha D galactose + ATP -> ADP + alpha D Galactose 1 phosphate + H in the cytoplasm. galactokinase, encoded by CH8_1491.
- ATP + H + Nicotinate D ribonucleotide -> Deamino NAD + Diphosphate in the cytoplasm. nicotinate-nucleotide adenylyltransferase, encoded by CH8_1710.
- N6 Acetyl LL 2 6 diaminoheptanedioate + H2O + H -> LL 2 6 Diaminoheptanedioate + Acetate in the cytoplasm. acetyl diaminopimelate deacetylase, encoded by CH8_1942.
- Acetyl CoA + H2O + 2 3 4 5 Tetrahydrodipicolinate <-> N Acetyl L 2 amino 6 oxopimelate + CoA in the cytoplasm. apolipoprotein N-acyl transferase, encoded by CH8_1943.
- 1 Pyrroline 5 carboxylate + 2 H + Nicotinamide adenine dinucleotide phosphate reduced <-> NADP+ + L Proline in the cytoplasm. pyrroline 5-carboxylate reductase, encoded by CH8_1958.
- 2 Acetyl CoA -> Acetoacetyl CoA + CoA in the cytoplasm. acetyl-CoA C-acetyltransferase, no gene assigned.
- 0.001 peptides frocasein + H2O -> 0.051 L Alanine + 0.03 L Arginine + 0.038 L Aspartate + 0.003 L Cysteine + 0.099 L Glutamate + 0.034 Glycine + 0.026 L Histidine + 0.062 L Isoleucine + 0.097 L Leucine + 0.075 L Lysine + 0.026 L Methionine + 0.04 L Phenylalanine + 0.137 L Proline + 0.08 L Serine + 0.059 L Threonine + 0.008 L Tryptophan + 0.046 L Tyrosine + 0.079 L Valine in the cytoplasm. casein derived peptidolysis, no gene assigned.
- MPT synthase small subunit MoaD + ATP + L Cysteine + H2O -> MPT synthase sulfurylated small subunit MoaD SH + AMP + Diphosphate + L Serine in the cytoplasm. MoaDcysteine sulfutransferase, encoded by (CH8_0603 and ((CH8_0462 and CH8_0463) or CH8_1025)) or (CH8_1552 and CH8_0603).
- L Serine + 5 6 7 8 Tetrahydrofolate <-> Glycine + H2O + 5 10 Methylenetetrahydrofolate in the cytoplasm. glycine hydroxymethyltransferase, encoded by CH8_0847.
- L Histidine -> Ammoniu + Urocanate in the cytoplasm. histidase, encoded by CH8_1390.
- 1.37 ATP + 0.305 dATP + 0.195 dCTP + 0.195 dGTP + 0.305 dTTP + 1.37 H2O -> 0.001 DNA of S thermophilus + 1.37 ADP + 1.37 H + 1.37 Phosphate + Diphosphate in the cytoplasm. DNA synthesis  (STU specific), no gene assigned.
- 0.01 lipoteichoic acid n25 LPL specific + 25 UDPglucose -> 0.01 Lipoteichoic acid n25 with glucose residues LPL specific + 25 H + 25 UDP in the cytoplasm. Glucose lipoteichoic acid ligase, no gene assigned.
- H2O + 0.001 average milk derived peptide -> 0.032 L Alanine + 0.031 L Arginine + 0.076 L Aspartate + 0.014 L Cysteine + 0.224 L Glutamate + 0.017 Glycine + 0.024 L Histidine + 0.041 L Isoleucine + 0.09 L Leucine + 0.076 L Lysine + 0.023 L Methionine + 0.054 L Phenylalanine + 0.088 L Proline + 0.058 L Serine + 0.043 L Threonine + 0.008 L Tryptophan + 0.046 L Tyrosine + 0.055 L Valine in the cytoplasm. milk derived peptidolysis, no gene assigned.
- Fe3 + Hydrogen peroxide -> Fe2+ + H2O + O2 in the extracellular. iron(II) peroxidase, encoded by CH8_1095.
- UNKNOWN 2 + Fe2+ <-> UNKNOWN 1 + 2 H in the cytoplasm. coproporphyrin ferrochelatase, encoded by CH8_1006.
- 2 Reduced glutathione + Hydrogen peroxide -> Oxidized glutathione + 2 H2O in the cytoplasm. glutathione peroxidase, encoded by CH8_1446.
- fused thiol:disulfide interchange protein (oxidized) + Reduced thioredoxin -> fused thiol:disulfide interchange protein (reduced) + Oxidized thioredoxin in the cytoplasm. DsbD reductase, encoded by CH8_1900.
- flavodoxin (oxidized) - obsolete + H + Nicotinamide adenine dinucleotide phosphate reduced -> flavodoxin (reduced) - obsolete + NADP+ in the cytoplasm. flavodoxin reductase (NADPH) (EC 1.19.1.1, 1.19.1.), encoded by CH8_1239.
- Glyceraldehyde 3 phosphate + H2O + NADP+ <-> 3 Phospho D glycerate + H + Nicotinamide adenine dinucleotide phosphate reduced in the cytoplasm. Glyceraldehyde-3-phosphate dehydrogenase (NADP+), encoded by CH8_1343.
- Dihydroxyacetone phosphate + D Erythrose 4 phosphate <-> Sedoheptulose-1,7-bisphosphate in the cytoplasm. sedoheptulose 1,7-bisphosphate D-glyceraldehyde-3-phosphate-lyase, encoded by CH8_2042.
- 0.001 casein peptide composition from Lauer + H2O -> 0.043 L Alanine + 0.028 L Arginine + 0.063 L Aspartate + 0.003 L Cysteine + 0.182 L Glutamate + 0.029 Glycine + 0.024 L Histidine + 0.056 L Isoleucine + 0.097 L Leucine + 0.064 L Lysine + 0.025 L Methionine + 0.039 L Phenylalanine + 0.11 L Proline + 0.068 L Serine + 0.052 L Threonine + 0.008 L Tryptophan + 0.04 L Tyrosine + 0.07 L Valine in the cytoplasm. casein peptide peptidolysis, no gene assigned.